Biosynthesis of unsaturated fatty acids in Dehalococcoides mccartyi BTF08
Subsystem of Path2Models BMID000000142078, a genome-scale metabolic model of Dehalococcoides mccartyi BTF08. It holds 5 reactions and 5 genes.
The model assigns no subsystems; reactions are grouped by the KEGG pathway of their KEGG reaction, so a group may be only a fragment of its pathway. Arrows are two-way because the pipeline did not curate directions.

1. R07765, EC 1.3.1.93
   H(+) + NADH(2-) + (2E)-Octadecenoyl-[acp] ⇌ Octadecanoyl-[acyl-carrier protein] + NAD(+)  (intracellular)
   Genes: btf_1150

2. R07762, EC 2.3.1.179, 2.3.1.199, 2.3.1.41
   CO(2) + 3-Oxostearoyl-[acp] + holo-[acyl-carrier protein] ⇌ carboxyacetyl-[acyl-carrier protein] + palmitoyl-[acyl-carrier protein]  (intracellular)
   Genes: btf_912

3. R07763, EC 1.1.1.100
   H(+) + 3-Oxostearoyl-[acp] + NADPH ⇌ 3-Hydroxyoctadecanoyl-[acp] + NADP(+)  (intracellular)
   Genes: btf_1155

4. R07759, EC 1.1.1.-, 1.1.1.211, 1.1.1.330
   H(+) + 3-oxooctadecanoyl-CoA(4-) + NADPH ⇌ 3-hydroxyoctadecanoyl-CoA(4-) + NADP(+)  (intracellular)
   Genes: btf_1155

5. Palmitoyl-CoA hydrolase, EC 3.1.2.2, 3.1.2.22
   H2O + palmitoyl-CoA ⇌ H(+) + palmitate + CoA  (intracellular)
   Genes: btf_842 or btf_987

Genes: btf_1150, btf_912, btf_1155, btf_842, btf_987